Cholesterol metabolism in Vibrio parahaemolyticus FORC 008
Subsystem of AGORA2 Vibrio parahaemolyticus FORC 008, a genome-scale metabolic model of Vibrio parahaemolyticus FORC 008, version 2.01. It holds 4 reactions and 3 genes.

- Dimethylallyl diphosphate + Isopentenyl diphosphate => Geranyl diphosphate + Diphosphate in the cytosol. Dimethylallyltranstransferase (EC 2.5.1.1), encoded by Vibrio_parahaemolyticus_FORC_008__.RAST.CDS.2691 and unknown genes and Vibrio_parahaemolyticus_FORC_008__.RAST.CDS.2351. Rhea 22411; KEGG R01658; MetaNetX MNXR97512.
- Geranyl diphosphate + Isopentenyl diphosphate => Farnesyl diphosphate + Diphosphate in the cytosol. Geranyltranstransferase (EC 2.5.1.10), encoded by unknown gene and Vibrio_parahaemolyticus_FORC_008__.RAST.CDS.2691 and unknown gene and Vibrio_parahaemolyticus_FORC_008__.RAST.CDS.2351. Rhea 19364; KEGG R02003; MetaNetX MNXR99634.
- Farnesyl diphosphate + Isopentenyl diphosphate => 2-trans,6-trans,10-trans-geranylgeranyl diphosphate(3-) + Diphosphate in the cytosol. Farnesyltranstransferase (EC 2.5.1.29), encoded by Vibrio_parahaemolyticus_FORC_008__.RAST.CDS.2691. MetaNetX MNXR55435.
- Farnesyl diphosphate + Isopentenyl diphosphate => Diphosphate + trans,trans,cis-Geranylgeranyl diphosphate in the cytosol. Farnesyltranstransferase (Trans, Trans, Cis-Geranylgeranyl Diphosphate-Generating) (EC 2.5.1.-), encoded by Vibrio_parahaemolyticus_FORC_008__.RAST.CDS.710. MetaNetX MNXR99666.